One subsystem of Haemophilus_parainfluenzael (ChildrenGutMicrobialGEMs), a genome-scale metabolic model of an organism that the file does not name: 4 reactions.

1. Glycerone-phosphate phospho-lyase, EC 4.2.3.3
   Glycerone-phosphate -> H+ + Phosphate + 2-Oxopropanal  (cyrosol)

2. Acetyl-CoA:formate C-acetyltransferase, EC 2.3.1.-
   CoA + 2-Oxobutyrate <-> Formate + Propionyl-CoA  (cyrosol)

3. acetyl-CoA:phosphate acetyltransferase, EC 2.3.1.-
   H+ + Phosphate + Propionyl-CoA <-> CoA + Propionyl phosphate  (cyrosol)

4. ATP:acetate phosphotransferase, EC 2.7.2.1
   H+ + ATP + Propionate <-> ADP + Propionyl phosphate  (cyrosol)

Subsystem: Propanoate metabolism